One subsystem of bin1 (pavan-kumar-s/community_modelling), a genome-scale metabolic model of an organism or community that the file does not name: 12 reactions and 6 genes.

- H2O + Glycerophosphocholine => H+ + Choline + Glycerol-3-phosphate in the cytosol. sn-Glycero-3-phosphocholine glycerophosphohydrolase (EC 3.1.4.46), encoded by NODE_1_111943_112983 or NODE_7_287188_286355.
- Glycerol-3-phosphate + Menaquinone 7 => Glycerone-phosphate + mql7 in the cytosol. glycerol-3-phosphate dehydrogenase (menaquinone 7) (EC 1.1.5.3), encoded by NODE_1_110304_108682 and NODE_1_108689_107472 and NODE_1_107433_106258 and NODE_8_218918_217491.
- Glycerol-3-phosphate + Ubiquinone-8 => Glycerone-phosphate + Ubiquinol-8 in the cytosol. sn-glycerol 3-phosphate:ubiquinone-8 oxidoreductase (EC 1.1.5.3), encoded by NODE_1_110304_108682 and NODE_1_108689_107472 and NODE_1_107433_106258 and NODE_8_218918_217491.
- Glycerol-3-phosphate + Menaquinone 8 => Glycerone-phosphate + Menaquinol 8 in the cytosol. glycerol-3-phosphate dehydrogenase (menaquinone-8) (EC 1.1.5.3), encoded by NODE_1_110304_108682 and NODE_1_108689_107472 and NODE_1_107433_106258 and NODE_8_218918_217491.
- Glycerol-3-phosphate + 2-Demethylmenaquinone 8 => Glycerone-phosphate + 2-Demethylmenaquinol 8 in the cytosol. anaerobic glycerol-3-phosphate dehydrogenase (EC 1.1.5.3), encoded by NODE_1_110304_108682 and NODE_1_108689_107472 and NODE_1_107433_106258 and NODE_8_218918_217491.
- Glycerol-3-phosphate + methylmenaquinone 7 => Glycerone-phosphate + methymenaquinol 7 in the cytosol. glycerol-3-phosphate dehydrogenase (methylmenaquinone 7) (EC 1.1.5.3), encoded by NODE_1_110304_108682 and NODE_1_108689_107472 and NODE_1_107433_106258 and NODE_8_218918_217491.
- Glycerol-3-phosphate + Q => Glycerone-phosphate + QH2 in the cytosol. sn-glycerol 3-phosphate:ubiquinone oxidoreductase (EC 1.1.5.3), encoded by NODE_1_110304_108682 and NODE_1_108689_107472 and NODE_1_107433_106258 and NODE_8_218918_217491.
- Glycerol-3-phosphate + Chinone => Glycerone-phosphate + Quinol in the cytosol. sn-glycerol 3-phosphate:quinone oxidoreductase (EC 1.1.5.3), encoded by NODE_1_110304_108682 and NODE_1_108689_107472 and NODE_1_107433_106258 and NODE_8_218918_217491.
- H2O + sn-glycero-3-Phospho-1-inositol => H+ + Glycerol-3-phosphate + L-Inositol in the cytosol. 1-(sn-glycero-3-phospho)-1D-myo-inositol glycerophosphohydrolase (EC 3.1.4.46), encoded by NODE_7_287188_286355.
- H2O + Glycerophosphoethanolamine => H+ + Glycerol-3-phosphate + Aminoethanol in the cytosol. sn-Glycero-3-phosphoethanolamine glycerophosphohydrolase (EC 3.1.4.46), encoded by NODE_1_111943_112983 or NODE_7_287188_286355.
- H2O + Glycerophosphoserine => H+ + L-Serine + Glycerol-3-phosphate in the cytosol. Glycerophosphodiester phosphodiesterase (Glycerophosphoserine) (EC 3.1.4.46), encoded by NODE_7_287188_286355.
- H2O + Glycerophosphoglycerol => H+ + Glycerol-3-phosphate + Glycerol in the cytosol. Glycerophosphodiester phosphodiesterase (Glycerophosphoglycerol) (EC 3.1.4.46), encoded by NODE_7_287188_286355.

Genes: NODE_1_111943_112983, NODE_7_287188_286355, NODE_1_110304_108682, NODE_1_108689_107472, NODE_1_107433_106258, NODE_8_218918_217491

Subsystem: glycerophosphodiester degradation